A KEGG organism pathway
Organism: Pseudoalteromonas sp. R3 (Prokaryotes > Bacteria > other Gammaproteobacteria > Pseudoalteromonas)
Derived from the reference map by orthology, which does not show that the pathway is active here.

Reactions
L-Tyrosine <=> 3-(4-Hydroxyphenyl)pyruvate. L-Tyrosine + 2-Oxoglutarate <=> 3-(4-Hydroxyphenyl)pyruvate + L-Glutamate (R00734, EC 2.6.1.1, 2.6.1.9). Catalysed by aspartate aminotransferase: ELR70_11380; histidinol-phosphate aminotransferase: ELR70_01755.
Prephenate => 3-(4-Hydroxyphenyl)pyruvate. Prephenate + NAD+ <=> 3-(4-Hydroxyphenyl)pyruvate + CO2 + NADH + H+ (R01728, EC 1.3.1.12). Catalysed by chorismate mutase / prephenate dehydrogenase: ELR70_11345.

Name of this pathway: Novobiocin biosynthesis - Pseudoalteromonas sp. R3
KEGG pathway psrr00401
Class: Metabolism > Biosynthesis of other secondary metabolites
